Nicotinate and nicotinamide metabolism in Acinetobacter baumannii strain 470.1574
Subsystem of iCN718 strain model 470.1574, a genome-scale metabolic model of Acinetobacter baumannii strain 470.1574. It holds 16 reactions and 15 genes.

- L-Aspartate + Fumarate -> H+ + Iminoaspartate + Succinate in the cytosol. L-aspartate oxidase (EC 1.5.99), encoded by ABAYE0935.
- Dihydroxyacetone phosphate + Iminoaspartate -> 2 H2O + Phosphate + Quinolinate in the cytosol. Quinolinate synthase (EC 2.5.1.72), encoded by ABAYE3104.
- 2 H+ + 5-Phospho-alpha-D-ribose 1-diphosphate + Quinolinate -> CO2 + Nicotinate D-ribonucleotide + Diphosphate in the cytosol. Nicotinate-nucleotide diphosphorylase (carboxylating) (EC 2.4.2.19), encoded by ABAYE3823.
- H2O + Nicotinate D-ribonucleotide -> Nicotinate D-ribonucleoside + Phosphate in the cytosol. 5'-nucleotidase (EC 3.1.3.-, 3.1.3.5), encoded by ABAYE1047 or ABAYE1886.
- Nicotinate D-ribonucleotide + Diphosphate -> H+ + Nicotinate + 5-Phospho-alpha-D-ribose 1-diphosphate in the cytosol. NAPRTase (rev) (EC 2.4.2.11), encoded by ABAYE0102.
- ATP C10H12N5O13P3 + H+ + Nicotinate D-ribonucleotide -> Deamino-NAD+ + Diphosphate in the cytosol. Nicotinate-nucleotide adenylyltransferase (EC 2.7.7.1, 2.7.7.18), encoded by ABAYE0916 or ABAYE0916.
- ATP C10H12N5O13P3 + Deamino-NAD+ + L-Glutamine + H2O -> AMP C10H12N5O7P + L-Glutamate + H+ + NAD+ + Diphosphate in the cytosol. Nicotinate-mononucleotide adenylyltransferase (EC 6.3.5.1), encoded by ABAYE2955.
- Deamino-NAD+ + H2O <-> AMP C10H12N5O7P + 2 H+ + Nicotinate D-ribonucleotide in the cytosol. Deamino-NAD+ nucleotidohydrolase (EC 3.6.1.22, 3.6.1.9), encoded by ABAYE2666.
- L-Aspartate + O2 -> Hydrogen peroxide + H+ + Iminoaspartate in the cytosol. L-aspartate oxidase (EC 1.4.3.16), encoded by ABAYE0935.
- H2O + Nicotinamide -> Nicotinate + Ammonium in the cytosol. Nicotinamidase (EC 3.5.1.19), encoded by ABAYE0059.
- ATP C10H12N5O13P3 + NAD+ -> ADP C10H12N5O10P2 + H+ + NADP+ in the cytosol. NAD kinase (EC 2.7.1.23), encoded by ABAYE1199.
- 2 H+ [extracellular space] + NADH [cytosol] + NADP+ [cytosol] -> 2 H+ [cytosol] + NAD+ [cytosol] + NADPH [cytosol]. NAD(P) transhydrogenase (EC 1.6.1.1), encoded by ABAYE1147.
- H2O + NAD+ -> AMP C10H12N5O7P + 2 H+ + NMN C11H14N2O8P in the cytosol. NAD diphosphatase (EC 3.6.1.22, 3.6.1.9), encoded by ABAYE2666.
- H2O + NMN C11H14N2O8P -> Phosphate + N Ribosylnicotinamide C11H15N2O5 in the cytosol. Nicotinamide ribonucleotide phosphohydrolase (EC 3.1.3.-, 3.1.3.5), encoded by ABAYE1047 or ABAYE1886.
- ATP C10H12N5O13P3 + H+ + NMN C11H14N2O8P -> NAD+ + Diphosphate in the cytosol. Nicotinamide-nucleotide adenylyltransferase (EC 2.7.7.1, 2.7.7.18), encoded by ABAYE0916 or ABAYE0916.
- NADH + NADP+ -> H+ + NAD+ + NADPH in the cytosol. THD1, encoded by ABAYE3191 and ABAYE3192 and ABAYE3193. Closed in the default model.

Genes: ABAYE0935, ABAYE3104, ABAYE3823, ABAYE1047, ABAYE1886, ABAYE0102, ABAYE0916, ABAYE2955, ABAYE0059, ABAYE1199, ABAYE1147, ABAYE2666, ABAYE3191, ABAYE3192, ABAYE3193